# Metabolic pathways - Cellulosilyticum sp. WCF-2 (part 4 of 6)
KEGG pathway cew01100
Organism: Cellulosilyticum sp. WCF-2 (Prokaryotes > Bacteria > Clostridia > Cellulosilyticum)
Projected from a reference pathway through KEGG orthologs, so not all of it need apply to this organism.

[Further reactions]
  all-trans-Phytofluene <=> all-trans-zeta-Carotene. all-trans-Phytofluene + Acceptor <=> all-trans-zeta-Carotene + Reduced acceptor (R04787, EC 1.3.99.28, 1.3.99.29, 1.3.99.31). Catalysed by phytoene desaturase: crtI.
  all-trans-zeta-Carotene <=> all-trans-Neurosporene. all-trans-zeta-Carotene + Reduced acceptor + Oxygen <=> all-trans-Neurosporene + 2 H2O + Acceptor (R04798, EC 1.3.99.26, 1.3.99.28, 1.3.99.31). Catalysed by phytoene desaturase: crtI.
  all-trans-Neurosporene <=> Lycopene. all-trans-Neurosporene + Reduced acceptor + Oxygen <=> Lycopene + Acceptor + 2 H2O (R04800, EC 1.3.99.26, 1.3.99.31). Catalysed by phytoene desaturase: crtI.
  trans-Anhydromevalonate 5-phosphate <=> Isopentenyl phosphate. trans-Anhydromevalonate 5-phosphate <=> Isopentenyl phosphate + CO2 (R12895, EC 4.1.1.126). Catalysed by flavin prenyltransferase: EKH84_15160.
  Dolichyl phosphate D-mannose + [Protein]-L-serine <=> (Man)1 (Ser/Thr)1. Dolichyl phosphate D-mannose + [Protein]-L-serine <=> Dolichyl phosphate + G13027 (R07620, EC 2.4.1.109). Catalysed by dolichyl-phosphate-mannose-protein mannosyltransferase: EKH84_06515.
  5-Aminopentanoate <=> 5-Oxopentanoate. 5-Aminopentanoate + 2-Oxoglutarate <=> 5-Oxopentanoate + L-Glutamate (R02274, EC 2.6.1.48). Catalysed by 4-aminobutyrate aminotransferase / (S)-3-amino-2-methylpropionate transaminase / 5-aminovalerate transaminase: gabT (EKH84_04080).
  L-Lysine <=> D-Lysine (R00460, EC 5.1.1.10). Catalysed by amino-acid racemase: EKH84_01075.
  L-2-Aminoadipate <=> 2-Oxoadipate. L-2-Aminoadipate + 2-Oxoglutarate <=> 2-Oxoadipate + L-Glutamate (R01939, EC 2.6.1.39). Catalysed by 2-aminoadipate transaminase: EKH84_09895.
  Hydrogenobyrinate <=> Hydrogenobyrinate a,c diamide. Hydrogenobyrinate + 2 L-Glutamine + 2 ATP + 2 H2O <=> Hydrogenobyrinate a,c diamide + 2 Orthophosphate + 2 L-Glutamate + 2 ADP (R05224, EC 6.3.5.9). Catalysed by cobyrinic acid a,c-diamide synthase: EKH84_20630.
  D-Glycerate <=> 2-Phospho-D-glycerate. D-Glycerate + ATP <=> 2-Phospho-D-glycerate + ADP (R08572, EC 2.7.1.165). Catalysed by glycerate 2-kinase: EKH84_04620.
  alpha-D-Glucose 6-phosphate <=> beta-D-Glucose 6-phosphate (R02739, EC 5.3.1.9). Catalysed by glucose-6-phosphate isomerase: EKH84_08005.
  2-Phosphoglycolate <=> Glycolate. 2-Phosphoglycolate + H2O <=> Glycolate + Orthophosphate (R01334, EC 3.1.3.18). Catalysed by phosphoglycolate phosphatase: EKH84_06790, EKH84_11675, EKH84_15905.
  Glyoxylate + L-Glutamate <=> 2-Oxoglutarate + Glycine. Glycine + 2-Oxoglutarate <=> Glyoxylate + L-Glutamate (R00372, EC 2.6.1.44, 2.6.1.-). Catalysed by alanine-glyoxylate transaminase / (R)-3-amino-2-methylpropionate-pyruvate transaminase: EKH84_15175; 2-aminoadipate transaminase: EKH84_09895.
  Glyoxylate <=> Glycine. L-Alanine + Glyoxylate <=> Pyruvate + Glycine (R00369, EC 2.6.1.44, 2.6.1.-). Catalysed by alanine-glyoxylate transaminase / (R)-3-amino-2-methylpropionate-pyruvate transaminase: EKH84_15175; 2-aminoadipate transaminase: EKH84_09895.
  Uridine <=> alpha-D-Ribose 1-phosphate. Uridine + Orthophosphate <=> Uracil + alpha-D-Ribose 1-phosphate (R01876, EC 2.4.2.2). Catalysed by pyrimidine-nucleoside phosphorylase: EKH84_14065; purine/pyrimidine-nucleoside phosphorylase: EKH84_08700.
  1,4-Dihydroxy-2-naphthoate + all-trans-Polyprenyl diphosphate <=> Demethylmenaquinol. all-trans-Polyprenyl diphosphate + 1,4-Dihydroxy-2-naphthoate <=> Demethylmenaquinol + Diphosphate + CO2 (R10757, EC 2.5.1.74). Catalysed by 1,4-dihydroxy-2-naphthoate polyprenyltransferase: menA (EKH84_07115).
  4-Hydroxybenzoate + all-trans-Polyprenyl diphosphate <=> 4-Hydroxy-3-polyprenylbenzoate. all-trans-Polyprenyl diphosphate + 4-Hydroxybenzoate <=> 4-Hydroxy-3-polyprenylbenzoate + Diphosphate (R05000, EC 2.5.1.39). Catalysed by 4-hydroxybenzoate polyprenyltransferase: EKH84_15165.
  4-Hydroxy-3-polyprenylbenzoate <=> 2-Polyprenylphenol. 2-Polyprenylphenol + CO2 <=> 4-Hydroxy-3-polyprenylbenzoate (R04985, EC 4.1.1.98). Catalysed by 4-hydroxy-3-polyprenylbenzoate decarboxylase: EKH84_15170; flavin prenyltransferase: EKH84_15160.
  D-Xylulose <=> D-Xylulose 5-phosphate. ATP + D-Xylulose <=> ADP + D-Xylulose 5-phosphate (R01639, EC 2.7.1.17). Catalysed by xylulokinase: xylB (EKH84_03045).
  N-Succinyl-2-L-amino-6-oxoheptanedioate <=> N-Succinyl-LL-2,6-diaminoheptanedioate. N-Succinyl-LL-2,6-diaminoheptanedioate + 2-Oxoglutarate <=> N-Succinyl-2-L-amino-6-oxoheptanedioate + L-Glutamate (R04475, EC 2.6.1.17). Catalysed by acetylornithine/N-succinyldiaminopimelate aminotransferase: EKH84_09550.
  Phenylacetic acid <=> Phenylacetyl-CoA. ATP + Phenylacetic acid + CoA <=> AMP + Diphosphate + Phenylacetyl-CoA (R02539, EC 6.2.1.30). Catalysed by phenylacetate-CoA ligase: EKH84_02315, EKH84_07020, EKH84_07025.
  3,4-Dihydroxy-L-phenylalanine <=> 4,5-seco-Dopa. 3,4-Dihydroxy-L-phenylalanine + Oxygen <=> 4,5-seco-Dopa (R08836, EC 1.13.11.-). Catalysed by 4,5-DOPA dioxygenase extradiol: ygiD (EKH84_11970).
  Oxaloacetate + Propanoyl-CoA <=> 2-Methylcitrate. 2-Methylcitrate + CoA <=> Propanoyl-CoA + Oxaloacetate + H2O (R00931, EC 2.3.3.5). Catalysed by 2-methylcitrate synthase: EKH84_11295.
  L-Leucine <=> 4-Methyl-2-oxopentanoate. L-Leucine + 2-Oxoglutarate <=> 4-Methyl-2-oxopentanoate + L-Glutamate (R01090, EC 2.6.1.42). Catalysed by branched-chain amino acid aminotransferase: ilvE.
  Oxaloacetate <=> L-Aspartate. L-Aspartate + 2-Oxoglutarate <=> Oxaloacetate + L-Glutamate (R00355, EC 2.6.1.1). Catalysed by aspartate aminotransferase: EKH84_20675.
  Anthraniloyl-CoA <=> 2-Methylquinolin-4-ol. Anthraniloyl-CoA + 2 Malonyl-CoA <=> 2-Methylquinolin-4-ol + 3 CO2 + 3 CoA (R12049, EC 2.3.1.-). Catalysed by acyl carrier protein: acpP (EKH84_14235), acpP (EKH84_18235).
  Indoleglycerol phosphate <=> Indole. Indoleglycerol phosphate <=> Indole + D-Glyceraldehyde 3-phosphate (R02340, EC 4.2.1.20). Catalysed by tryptophan synthase alpha chain: EKH84_06915; tryptophan synthase beta chain: trpB.
  Nitrogen <=> Ammonia. 16 ATP + Nitrogen + 8 Reduced ferredoxin + 8 H+ + 16 H2O <=> 16 Orthophosphate + 16 ADP + 8 Oxidized ferredoxin + 2 Ammonia + Hydrogen (R05185, EC 1.18.6.1). Catalysed by nitrogenase molybdenum-iron protein alpha chain: EKH84_05525, EKH84_20840, EKH84_20850; nitrogenase iron protein NifH: nifH (EKH84_05510), nifH (EKH84_20865); nitrogenase molybdenum-iron protein beta chain: nifK (EKH84_05530), EKH84_20835.
  7-Carboxy-7-carbaguanine <=> 7-Cyano-7-carbaguanine. 2 ATP + Ammonia + 7-Carboxy-7-carbaguanine <=> 2 AMP + 2 Diphosphate + 7-Cyano-7-carbaguanine (R09978, EC 6.3.4.20). Catalysed by 7-cyano-7-deazaguanine synthase: queC (EKH84_20915).
  7-Cyano-7-carbaguanine <=> 7-Aminomethyl-7-carbaguanine. 7-Aminomethyl-7-carbaguanine + 2 NADP+ <=> 7-Cyano-7-carbaguanine + 2 NADPH + 2 H+ (R07605, EC 1.7.1.13). Catalysed by 7-cyano-7-deazaguanine reductase: queF (EKH84_20910).
  L-2-Amino-6-oxoheptanedioate <=> meso-2,6-Diaminoheptanedioate. meso-2,6-Diaminoheptanedioate + NADP+ + H2O <=> L-2-Amino-6-oxoheptanedioate + Ammonia + NADPH + H+ (R02755, EC 1.4.1.16). Catalysed by diaminopimelate dehydrogenase: EKH84_16090.
  5,10-Methylenetetrahydrofolate <=> 5-Methyltetrahydrofolate. 5-Methyltetrahydrofolate + NAD+ <=> 5,10-Methylenetetrahydrofolate + NADH + H+ (R07168, EC 1.5.1.54). Catalysed by methylenetetrahydrofolate reductase (NADH): metF (EKH84_21710).
  2-Oxo-3-hydroxy-4-phosphobutanoate <=> O-Phospho-4-hydroxy-L-threonine. O-Phospho-4-hydroxy-L-threonine + 2-Oxoglutarate <=> 2-Oxo-3-hydroxy-4-phosphobutanoate + L-Glutamate (R05085, EC 2.6.1.52). Catalysed by phosphoserine aminotransferase: serC.
  Pyridoxine phosphate <=> Pyridoxal phosphate. Pyridoxine phosphate + Oxygen <=> Hydrogen peroxide + Pyridoxal phosphate (R00278, EC 1.4.3.5). Catalysed by pyridoxamine 5'-phosphate oxidase: EKH84_20920.
  D-Glyceraldehyde 3-phosphate <=> 3-Phospho-D-glycerate. D-Glyceraldehyde 3-phosphate + NADP+ + H2O <=> 3-Phospho-D-glycerate + NADPH + H+ (R01058, EC 1.2.1.9). Catalysed by glyceraldehyde-3-phosphate dehydrogenase (NADP+): EKH84_01095.
  Thiamin monophosphate <=> Thiamine. Thiamin monophosphate + H2O <=> Thiamine + Orthophosphate (R02135, EC 3.1.3.1, 3.1.3.100). Catalysed by alkaline phosphatase: EKH84_00715; ribosome biogenesis GTPase / thiamine phosphate phosphatase: rsgA (EKH84_02540), rsgA (EKH84_11365).
  Thiamine <=> Thiamin diphosphate. ATP + Thiamine <=> AMP + Thiamin diphosphate (R00619, EC 2.7.6.2). Catalysed by thiamine pyrophosphokinase: EKH84_11375.
  2-trans,6-trans-Farnesal <=> Farnesoic acid. 2-trans,6-trans-Farnesal + NAD+ + H2O <=> Farnesoic acid + NADH + H+ (R08146, EC 1.2.1.3). Catalysed by aldehyde dehydrogenase (NAD+): EKH84_13050.
  Dethiobiotin <=> Biotin. Dethiobiotin + Sulfur donor + 2 S-Adenosyl-L-methionine + 2 e- + 2 H+ <=> Biotin + 2 L-Methionine + 2 5'-Deoxyadenosine (R01078, EC 2.8.1.6). Catalysed by biotin synthase: bioB (EKH84_05095), hydE (EKH84_16105).
  Starch <=> Maltodextrin. Starch + n H2O <=> (n+1) Maltodextrin (R11261, EC 3.2.1.68). Catalysed by isoamylase: EKH84_12535.
  L-Threonine <=> 2-Oxobutanoate. L-Threonine <=> 2-Oxobutanoate + Ammonia (R00996, EC 4.3.1.19). Catalysed by threonine dehydratase: EKH84_08935.
  (Gal)1 (GlcNAc)2 (S)1 <=> (Gal)1 (GlcNAc)1 (S)1. G13074 + H2O <=> G01391 + N-Acetyl-D-glucosamine (R07809, EC 3.2.1.52). Catalysed by hexosaminidase: EKH84_19510.
  (Gal)1 (GlcNAc)2 (S)2 <=> (Gal)1 (GlcNAc)1 (S)1. G13073 + H2O <=> G01391 + N-Acetyl-D-glucosamine 6-sulfate (R07810, EC 3.2.1.52). Catalysed by hexosaminidase: EKH84_19510.
  Ammonia <=> L-Glutamine. ATP + L-Glutamate + Ammonia <=> ADP + Orthophosphate + L-Glutamine (R00253, EC 6.3.1.2). Catalysed by glutamine synthetase: EKH84_02705, glnA (EKH84_02740), EKH84_13145.
  L-Xylulose 5-phosphate <=> L-Ribulose 5-phosphate. L-Ribulose 5-phosphate <=> L-Xylulose 5-phosphate (R03244, EC 5.1.3.22). Catalysed by L-ribulose-5-phosphate 3-epimerase: EKH84_01465.
  Molybdopterin <=> Adenylated molybdopterin. ATP + Molybdopterin <=> Diphosphate + Adenylated molybdopterin (R09726, EC 2.7.7.75). Catalysed by molybdopterin adenylyltransferase: EKH84_15790.
  L-Serine <=> Pyruvate. L-Serine <=> Pyruvate + Ammonia (R00220, EC 4.3.1.17, 4.3.1.19). Catalysed by L-serine dehydratase: sdaAB (EKH84_11605), sdaAA (EKH84_11610), sdaAB (EKH84_16120), sdaAA (EKH84_16125); threonine dehydratase: EKH84_08935.
  3-Aminopropanal <=> beta-Alanine. 3-Aminopropanal + NAD+ + H2O <=> beta-Alanine + NADH + H+ (R00904, EC 1.2.1.3). Catalysed by aldehyde dehydrogenase (NAD+): EKH84_13050.
  Decaprenol phosphate + UDP-N-acetyl-D-glucosamine <=> GlcNAc-pyrophosphoryldecaprenol. UDP-N-acetyl-D-glucosamine + Decaprenol phosphate <=> UMP + GlcNAc-pyrophosphoryldecaprenol (R12075, EC 2.7.8.35). Catalysed by UDP-GlcNAc:undecaprenyl-phosphate/decaprenyl-phosphate GlcNAc-1-phosphate transferase: EKH84_00205.
  S-Adenosyl-L-methionine <=> S-Adenosyl-L-homocysteine. S-Adenosyl-L-methionine + DNA cytosine <=> S-Adenosyl-L-homocysteine + 5-Methylcytosine in DNA (R04858, EC 2.1.1.37). Catalysed by DNA (cytosine-5)-methyltransferase 1: EKH84_13425.
  N4-Acetylaminobutanal <=> 4-Acetamidobutanoate. N4-Acetylaminobutanal + NAD+ + H2O <=> 4-Acetamidobutanoate + NADH + H+ (R05050, EC 1.2.1.3). Catalysed by aldehyde dehydrogenase (NAD+): EKH84_13050.
  Sulfate <=> Adenylyl sulfate. ATP + Sulfate <=> Diphosphate + Adenylyl sulfate (R00529, EC 2.7.7.4). Catalysed by sulfate adenylyltransferase subunit 1: EKH84_03180; sulfate adenylyltransferase subunit 2: EKH84_03175.
  Sulfite <=> Hydrogen sulfide. Hydrogen sulfide + 6 Oxidized ferredoxin + 3 H2O <=> Sulfite + 6 Reduced ferredoxin + 6 H+ (R00859, EC 1.8.7.1). Catalysed by sulfite reductase (ferredoxin): EKH84_03185.
  Adenylyl sulfate <=> Sulfite. AMP + Sulfite + FAD <=> Adenylyl sulfate + FADH2 (R08553, EC 1.8.99.2). Catalysed by adenylylsulfate reductase, subunit A: EKH84_03165; adenylylsulfate reductase, subunit B: EKH84_03170.
  1-Acyl-sn-glycerol 3-phosphate <=> Phosphatidate. Phosphatidate + CoA <=> 1-Acyl-sn-glycerol 3-phosphate + Acyl-CoA (R02241, EC 2.3.1.51). Catalysed by 1-acyl-sn-glycerol-3-phosphate acyltransferase: EKH84_13000, EKH84_13805, EKH84_21740.
  2,5-Dioxopentanoate <=> 2-Oxoglutarate. 2,5-Dioxopentanoate + NADP+ + H2O <=> 2-Oxoglutarate + NADPH + H+ (R00264, EC 1.2.1.3). Catalysed by aldehyde dehydrogenase (NAD+): EKH84_13050.
  (S)-1-Pyrroline-5-carboxylate <=> L-Proline. L-Proline + NAD+ <=> (S)-1-Pyrroline-5-carboxylate + NADH + H+ (R01248, EC 1.5.1.2). Catalysed by pyrroline-5-carboxylate reductase: proC.
  4-Aminobutanoate <=> Succinate semialdehyde. 4-Aminobutanoate + 2-Oxoglutarate <=> Succinate semialdehyde + L-Glutamate (R01648, EC 2.6.1.19). Catalysed by 4-aminobutyrate aminotransferase / (S)-3-amino-2-methylpropionate transaminase / 5-aminovalerate transaminase: gabT.
  alpha-D-Glucose 6-phosphate <=> D-Glucose 1-phosphate. D-Glucose 1-phosphate <=> alpha-D-Glucose 6-phosphate (R00959, EC 5.4.2.2). Catalysed by phosphoglucomutase: EKH84_01845.
  Pectin <=> Pectate. Pectin + n H2O <=> n Methanol + Pectate (R02362, EC 3.1.1.11). Catalysed by pectinesterase: EKH84_08795, EKH84_16790.
  Digalacturonate <=> D-Galacturonate. Digalacturonate + H2O <=> 2 D-Galacturonate (R07413, EC 3.2.1.67). Catalysed by galacturan 1,4-alpha-galacturonidase: EKH84_01165, EKH84_06350.
  Phosphatidate <=> CDP-diacylglycerol. CTP + Phosphatidate <=> Diphosphate + CDP-diacylglycerol (R01799, EC 2.7.7.41). Catalysed by phosphatidate cytidylyltransferase: EKH84_14725.
  L-Ornithine <=> D-Ornithine (R00672, EC 5.1.1.10). Catalysed by amino-acid racemase: EKH84_01075.
  L-Arogenate <=> L-Phenylalanine. L-Arogenate <=> L-Phenylalanine + H2O + CO2 (R00691, EC 4.2.1.51). Catalysed by chorismate mutase / prephenate dehydratase: pheA.
  Nitrite <=> Ammonia. Ammonia + 2 H2O + 6 Oxidized ferredoxin <=> Nitrite + 6 Reduced ferredoxin + 6 H+ (R00790, EC 1.7.7.1). Catalysed by ferredoxin-nitrite reductase: EKH84_15255.
  UDP-N-acetyl-alpha-D-glucosamine <=> UDP-N-acetyl-D-mannosamine (R00420, EC 5.1.3.14). Catalysed by UDP-N-acetylglucosamine 2-epimerase (non-hydrolysing): EKH84_21690.
  Ubiquinone + NADH + H+ => Ubiquinol + NAD+. Ubiquinone + NADH + H+ + 4 H+ <=> Ubiquinol + NAD+ + 4 H+ (R11945, EC 7.1.1.2). Catalysed by NADH-quinone oxidoreductase subunit E: EKH84_10420; NADH-quinone oxidoreductase subunit F: EKH84_10425; NADH-quinone oxidoreductase subunit G: EKH84_10430.
  D-Ribose 5-phosphate <=> 5-Phospho-alpha-D-ribose 1-diphosphate. ATP + D-Ribose 5-phosphate <=> AMP + 5-Phospho-alpha-D-ribose 1-diphosphate (R01049, EC 2.7.6.1). Catalysed by ribose-phosphate pyrophosphokinase: EKH84_08250, EKH84_10255.
  D-Ribose 5-phosphate + D-Glyceraldehyde 3-phosphate + L-Glutamine <=> Pyridoxal phosphate. D-Ribose 5-phosphate + D-Glyceraldehyde 3-phosphate + L-Glutamine <=> Pyridoxal phosphate + L-Glutamate + 3 H2O + Orthophosphate (R10089, EC 4.3.3.6). Catalysed by pyridoxal 5'-phosphate synthase pdxS subunit: pdxS (EKH84_05670); pyridoxal 5'-phosphate synthase pdxT subunit: pdxT (EKH84_05675).
  Malonyl-[acyl-carrier protein] + Hexadecanoyl-[acp] <=> 3-Oxostearoyl-[acp]. Hexadecanoyl-[acp] + Malonyl-[acyl-carrier protein] <=> 3-Oxostearoyl-[acp] + Acyl-carrier protein + CO2 (R07762, EC 2.3.1.179). Catalysed by 3-oxoacyl-[acyl-carrier-protein] synthase II: fabF.
  3-Oxostearoyl-[acp] <=> (3R)-3-Hydroxyoctadecanoyl-[acyl-carrier protein]. 3-Oxostearoyl-[acp] + NADPH + H+ <=> (3R)-3-Hydroxyoctadecanoyl-[acyl-carrier protein] + NADP+ (R07763, EC 1.1.1.100). Catalysed by 3-oxoacyl-[acyl-carrier protein] reductase: fabG, EKH84_21100.
  (3R)-3-Hydroxyoctadecanoyl-[acyl-carrier protein] <=> (2E)-Octadecenoyl-[acp]. (3R)-3-Hydroxyoctadecanoyl-[acyl-carrier protein] <=> (2E)-Octadecenoyl-[acp] + H2O (R07764, EC 2.3.1.-, 4.2.1.-). Catalysed by 3-hydroxyacyl-[acyl-carrier-protein] dehydratase: fabZ.
  (2E)-Octadecenoyl-[acp] <=> Octadecanoyl-[acyl-carrier protein]. (2E)-Octadecenoyl-[acp] + NADH + H+ <=> Octadecanoyl-[acyl-carrier protein] + NAD+ (R07765, EC 1.3.1.9). Catalysed by enoyl-[acyl-carrier protein] reductase II: fabK.
  CoA <=> Acyl-carrier protein. CoA + Apo-[acyl-carrier protein] <=> Adenosine 3',5'-bisphosphate + Acyl-carrier protein (R01625, EC 2.7.8.7). Catalysed by holo-[acyl-carrier protein] synthase: EKH84_18040.
  Pantetheine 4'-phosphate <=> Dephospho-CoA. Dephospho-CoA + H2O <=> Pantetheine 4'-phosphate + AMP (R03036, EC 3.6.1.9). Catalysed by nucleoside triphosphate diphosphatase: mazG (EKH84_08280).
  3-Oxopropanoate <=> beta-Alanine. beta-Alanine + 2-Oxoglutarate <=> 3-Oxopropanoate + L-Glutamate (R00908, EC 2.6.1.120, 2.6.1.19). Catalysed by 4-aminobutyrate aminotransferase / (S)-3-amino-2-methylpropionate transaminase / 5-aminovalerate transaminase: gabT; beta-alanine---2-oxoglutarate transaminase: EKH84_05935.
  Propanoyl-CoA <=> Propanoyl phosphate. Propanoyl-CoA + Orthophosphate <=> Propanoyl phosphate + CoA (R00921, EC 2.3.1.8). Catalysed by phosphate acetyltransferase: pta; putative phosphotransacetylase: EKH84_01680.
  L-Glutamate <=> L-Glutamine. L-Glutamine + H2O <=> L-Glutamate + Ammonia (R00256, EC 6.3.5.5). Catalysed by carbamoyl-phosphate synthase large subunit: carB; carbamoyl-phosphate synthase small subunit: carA.
  L-Glutamate <=> D-Glutamate (R00260, EC 5.1.1.3). Catalysed by glutamate racemase: murI (EKH84_10905).
  2-Oxoglutarate <=> L-Glutamate. 2 L-Glutamate + NADP+ <=> L-Glutamine + 2-Oxoglutarate + NADPH + H+ (R00114, EC 1.4.1.13). Catalysed by glutamate synthase (NADPH) large chain: gltB; glutamate synthase (NADPH) small chain: EKH84_02730, EKH84_03810, gltA.
  (4R)-4-Hydroxy-2-oxoglutarate <=> L-erythro-4-Hydroxyglutamate. L-erythro-4-Hydroxyglutamate + 2-Oxoglutarate <=> (4R)-4-Hydroxy-2-oxoglutarate + L-Glutamate (R05052, EC 2.6.1.1). Catalysed by aspartate aminotransferase: EKH84_20675.
  Pyridoxine <=> Pyridoxine phosphate. ATP + Pyridoxine <=> ADP + Pyridoxine phosphate (R01909, EC 2.7.1.35). Catalysed by pyridoxine kinase: EKH84_00870.
  Glycine <=> L-Threonine. L-Threonine <=> Glycine + Acetaldehyde (R00751, EC 4.1.2.48). Catalysed by threonine aldolase: EKH84_18465.
  Ammonia <=> Hydroxylamine. Ammonia + NAD+ + H2O <=> Hydroxylamine + NADH + H+ (R00143, EC 1.7.99.1). Catalysed by hydroxylamine reductase: hcp (EKH84_08660), hcp (EKH84_16345).
  Acetaldehyde <=> Acetate. Acetaldehyde + NAD+ + H2O <=> Acetate + NADH + H+ (R00710, EC 1.2.1.3). Catalysed by aldehyde dehydrogenase (NAD+): EKH84_13050.
  Pyruvate <=> Acetyl-CoA. Acetyl-CoA + Formate <=> CoA + Pyruvate (R00212, EC 2.3.1.54). Catalysed by formate C-acetyltransferase: pflB (EKH84_07595), pflB (EKH84_08150), pflB (EKH84_13965).
  Pyruvate <=> (S)-Lactate. (S)-Lactate + NAD+ <=> Pyruvate + NADH + H+ (R00703, EC 1.1.1.27). Catalysed by L-lactate dehydrogenase: EKH84_10965.
  Pyruvate <=> (R)-Lactate. (R)-Lactate + NAD+ <=> Pyruvate + NADH + H+ (R00704, EC 1.1.1.28). Catalysed by D-lactate dehydrogenase: EKH84_13775.
  Pyruvate <=> L-Cysteine. L-Cysteine + H2O <=> Hydrogen sulfide + Pyruvate + Ammonia (R00782, EC 4.4.1.13). Catalysed by cysteine-S-conjugate beta-lyase: EKH84_02350; cysteine-S-conjugate beta-lyase: EKH84_05635.
  L-Cystine <=> Thiocysteine. L-Cystine + H2O <=> Pyruvate + Ammonia + Thiocysteine (R02408, EC 4.4.1.13). Catalysed by cysteine-S-conjugate beta-lyase: EKH84_02350; cysteine-S-conjugate beta-lyase: EKH84_05635.
  L-Cysteate <=> 3-Sulfopyruvate. L-Cysteate + 2-Oxoglutarate <=> 3-Sulfopyruvate + L-Glutamate (R02433, EC 2.6.1.1). Catalysed by aspartate aminotransferase: EKH84_20675.
  D-Alanine <=> D-Alanyl-D-alanine. ATP + 2 D-Alanine <=> ADP + Orthophosphate + D-Alanyl-D-alanine (R01150, EC 6.3.2.4). Catalysed by D-alanine-D-alanine ligase: EKH84_00535, EKH84_08600.
  L-Cysteine <=> D-Cysteine (R00903, EC 5.1.1.10). Catalysed by amino-acid racemase: EKH84_01075.
  3-Sulfinylpyruvate <=> 3-Sulfino-L-alanine. 3-Sulfino-L-alanine + 2-Oxoglutarate <=> 3-Sulfinylpyruvate + L-Glutamate (R02619, EC 2.6.1.1). Catalysed by aspartate aminotransferase: EKH84_20675.
  3-Sulfino-L-alanine <=> Sulfur dioxide. 3-Sulfino-L-alanine <=> L-Alanine + Sulfur dioxide (R00863, EC 4.1.1.12). Catalysed by aspartate 4-decarboxylase: aspD (EKH84_13810).
  L-Cysteine + [Enzyme]-cysteine <=> [Enzyme]-S-sulfanylcysteine. [Enzyme]-cysteine + L-Cysteine <=> [Enzyme]-S-sulfanylcysteine + L-Alanine (R07460, EC 2.8.1.7). Catalysed by cysteine desulfurase: EKH84_04295, EKH84_12865, EKH84_13960, nifS (EKH84_16975).
  Pyruvate <=> (R)-Lactate. (R)-Lactate + 2 NAD+ + 2 Reduced ferredoxin <=> Pyruvate + 2 NADH + 2 Oxidized ferredoxin (R13049, EC 1.1.1.436). Catalysed by lactate dehydrogenase (NAD+,ferredoxin) subunit LctD: EKH84_02325.
  Pyruvate <=> (S)-Lactate. (S)-Lactate + 2 NAD+ + 2 Reduced ferredoxin <=> Pyruvate + 2 NADH + 2 Oxidized ferredoxin (R13050, EC 1.1.1.436). Catalysed by lactate dehydrogenase (NAD+,ferredoxin) subunit LctD: EKH84_02325.
  Mercaptopyruvate <=> L-Cysteine. L-Cysteine + 2-Oxoglutarate <=> Mercaptopyruvate + Glutamate (R00896, EC 2.6.1.1). Catalysed by aspartate aminotransferase: EKH84_20675.
  Methylglyoxal <=> Hydroxyacetone. Methylglyoxal + NADH + H+ <=> Hydroxyacetone + NAD+ (R10718, EC 1.1.1.-). Catalysed by methylglyoxal reductase: EKH84_10245.
  Phosphoenolpyruvate <=> Pyruvate. Nucleoside triphosphate + Pyruvate <=> NDP + Phosphoenolpyruvate (R02320, EC 2.7.1.40). Catalysed by pyruvate kinase: pyk.
  Oxaloacetate <=> L-Aspartate. L-Aspartate + H2O + Oxygen <=> Oxaloacetate + Ammonia + Hydrogen peroxide (R00357, EC 1.4.3.16). Catalysed by L-aspartate oxidase: EKH84_10500.
  Oxaloacetate <=> Pyruvate. Oxaloacetate + 2 Sodium cation <=> Pyruvate + CO2 + 2 Sodium cation (R12212, EC 7.2.4.2). Catalysed by oxaloacetate decarboxylase (Na+ extruding) subunit alpha: EKH84_14015; carboxybiotin decarboxylase: EKH84_12140, EKH84_14020.
  L-Threonine O-3-phosphate <=> D-1-Aminopropan-2-ol O-phosphate. L-Threonine O-3-phosphate <=> D-1-Aminopropan-2-ol O-phosphate + CO2 (R06530, EC 4.1.1.81). Catalysed by threonine-phosphate decarboxylase: EKH84_20620.
  L-Glutamine <=> D-Glutamine (R00579, EC 5.1.1.10). Catalysed by amino-acid racemase: EKH84_01075.
  4-Hydroxybutanoic acid <=> Succinate semialdehyde. 4-Hydroxybutanoic acid + NAD+ <=> Succinate semialdehyde + NADH + H+ (R01644, EC 1.1.1.61). Catalysed by 4-hydroxybutyrate dehydrogenase: EKH84_04070.
  (S)-3-Hydroxyisobutyrate <=> (S)-Methylmalonate semialdehyde. (S)-3-Hydroxyisobutyrate + NAD+ <=> (S)-Methylmalonate semialdehyde + NADH + H+ (R05066, EC 1.1.1.31). Catalysed by 3-hydroxyisobutyrate dehydrogenase: EKH84_16410.
  (S)-Methylmalonate semialdehyde <=> Methylmalonate. (S)-Methylmalonate semialdehyde + NAD+ + H2O <=> Methylmalonate + NADH + H+ (R03869, EC 1.2.1.3). Catalysed by aldehyde dehydrogenase (NAD+): EKH84_13050.
  (S)-Methylmalonate semialdehyde <=> L-3-Aminoisobutanoate. L-3-Aminoisobutanoate + 2-Oxoglutarate <=> (S)-Methylmalonate semialdehyde + L-Glutamate (R04188, EC 2.6.1.22). Catalysed by 4-aminobutyrate aminotransferase / (S)-3-amino-2-methylpropionate transaminase / 5-aminovalerate transaminase: gabT.
  Mandelonitrile <=> Prunasin. Prunasin + H2O <=> Mandelonitrile + D-Glucose (R02558, EC 3.2.1.21). Catalysed by beta-glucosidase: EKH84_06090, EKH84_06115, EKH84_06750, EKH84_10725; beta-glucosidase: EKH84_18740.
  Prunasin <=> Amygdalin. Prunasin + D-Glucose <=> Amygdalin + H2O (R02985, EC 3.2.1.21). Catalysed by beta-glucosidase: EKH84_06090, EKH84_06115, EKH84_06750, EKH84_10725; beta-glucosidase: EKH84_18740.
  Quercetin <=> Isoquercitrin. Isoquercitrin + H2O <=> Quercetin + beta-D-Glucose (R13065, EC 3.2.1.21). Catalysed by beta-glucosidase: EKH84_06090, EKH84_06115, EKH84_06750, EKH84_10725; beta-glucosidase: EKH84_18740.
  Glycerone phosphate <=> Methylglyoxal. Glycerone phosphate <=> Methylglyoxal + Orthophosphate (R01016, EC 4.2.3.3). Catalysed by methylglyoxal synthase: mgsA (EKH84_12700), EKH84_13970.
  D-Fructose 6-phosphate <=> D-Fructose 1,6-bisphosphate. Diphosphate + D-Fructose 6-phosphate <=> Orthophosphate + D-Fructose 1,6-bisphosphate (R00764, EC 2.7.1.90). Catalysed by ATP-dependent phosphofructokinase / diphosphate-dependent phosphofructokinase: EKH84_15875.
  D-Ribulose 5-phosphate <=> D-Ribulose. ATP + D-Ribulose <=> ADP + D-Ribulose 5-phosphate (R01526, EC 2.7.1.16). Catalysed by L-ribulokinase: EKH84_06060.
  GTP <=> GMP. GTP + H2O <=> GMP + Diphosphate (R00426, EC 3.6.1.9). Catalysed by nucleoside triphosphate diphosphatase: mazG.
  GTP <=> Guanosine 3'-diphosphate 5'-triphosphate. ATP + GTP <=> AMP + Guanosine 3'-diphosphate 5'-triphosphate (R00429, EC 2.7.6.5). Catalysed by GTP diphosphokinase / guanosine-3',5'-bis(diphosphate) 3'-diphosphatase: EKH84_15350; GTP pyrophosphokinase: EKH84_17340.
  Guanosine 3',5'-bis(diphosphate) <=> GDP. Guanosine 3',5'-bis(diphosphate) + H2O <=> GDP + Diphosphate (R00336, EC 3.1.7.2). Catalysed by GTP diphosphokinase / guanosine-3',5'-bis(diphosphate) 3'-diphosphatase: EKH84_15350.
  GDP <=> GTP. GTP + Pyruvate <=> GDP + Phosphoenolpyruvate (R00430, EC 2.7.1.40). Catalysed by pyruvate kinase: pyk.
  GTP <=> 3',5'-Cyclic GMP. GTP <=> 3',5'-Cyclic GMP + Diphosphate (R00434, EC 4.6.1.1). Catalysed by adenylate cyclase: EKH84_08380, EKH84_18080.
  3',5'-Cyclic GMP <=> GMP. 3',5'-Cyclic GMP + H2O <=> GMP (R01234, EC 3.1.4.17). Catalysed by 3',5'-cyclic-nucleotide phosphodiesterase: EKH84_10335.
  Guanine <=> GMP. GMP + Diphosphate <=> Guanine + 5-Phospho-alpha-D-ribose 1-diphosphate (R01229, EC 2.4.2.22, 2.4.2.8). Catalysed by hypoxanthine phosphoribosyltransferase: hpt (EKH84_11655), hpt (EKH84_20430); xanthine phosphoribosyltransferase: EKH84_18995.
  Xanthine <=> Xanthosine 5'-phosphate. Xanthosine 5'-phosphate + Diphosphate <=> Xanthine + 5-Phospho-alpha-D-ribose 1-diphosphate (R02142, EC 2.4.2.22, 2.4.2.8). Catalysed by hypoxanthine phosphoribosyltransferase: hpt; xanthine phosphoribosyltransferase: EKH84_18995.
  Xanthosine 5'-phosphate <=> Xanthosine. Xanthosine 5'-phosphate + H2O <=> Xanthosine + Orthophosphate (R02719, EC 3.1.3.5). Catalysed by 5'-nucleotidase: EKH84_06520.
  Xanthosine <=> Xanthine. Xanthosine + Orthophosphate <=> Xanthine + alpha-D-Ribose 1-phosphate (R02297, EC 2.4.2.1). Catalysed by purine-nucleoside phosphorylase: deoD; purine/pyrimidine-nucleoside phosphorylase: EKH84_08700.
  dGTP <=> dGMP. dGTP + H2O <=> dGMP + Diphosphate (R01855, EC 3.6.1.-). Catalysed by XTP/dITP diphosphohydrolase: EKH84_08325.
  dGTP <=> Deoxyguanosine. dGTP + H2O <=> Deoxyguanosine + Triphosphate (R01856, EC 3.1.5.1). Catalysed by dGTPase: EKH84_14450.
  Deoxyguanosine <=> dGMP. dGMP + H2O <=> Deoxyguanosine + Orthophosphate (R01968, EC 3.1.3.5). Catalysed by 5'-nucleotidase: EKH84_06520.
  Deoxyguanosine <=> Guanine. Deoxyguanosine + Orthophosphate <=> Guanine + 2-Deoxy-D-ribose 1-phosphate (R01969, EC 2.4.2.1). Catalysed by purine-nucleoside phosphorylase: deoD.
  GTP <=> dGTP. GTP + Formate <=> dGTP + CO2 + H2O (R11633, EC 1.1.98.6). Catalysed by ribonucleoside-triphosphate reductase (formate): nrdD (EKH84_10975), nrdD (EKH84_12205), nrdD (EKH84_12220).
  Dihydrofolate <=> Folate. Dihydrofolate + NAD+ <=> Folate + NADH + H+ (R02235, EC 1.5.1.3). Catalysed by dihydrofolate reductase: EKH84_06360.
  Folate <=> Tetrahydrofolate. Tetrahydrofolate + 2 NAD+ <=> Folate + 2 NADH + 2 H+ (R00937, EC 1.5.1.3). Catalysed by dihydrofolate reductase: EKH84_06360.
  Tetrahydrofolate <=> 10-Formyltetrahydrofolate. L-Methionyl-tRNA + 10-Formyltetrahydrofolate <=> Tetrahydrofolate + N-Formylmethionyl-tRNA (R03940, EC 2.1.2.9). Catalysed by methionyl-tRNA formyltransferase: EKH84_11335, EKH84_21370.
  Tetrahydrofolate <=> 5,10-Methenyltetrahydrofolate. 5'-Phosphoribosylglycinamide + 5,10-Methenyltetrahydrofolate + H2O <=> 5'-Phosphoribosyl-N-formylglycinamide + Tetrahydrofolate (R04326, EC 2.1.2.2). Catalysed by phosphoribosylglycinamide formyltransferase 1: EKH84_09950.
  Folate <=> Tetrahydrofolate. Tetrahydrofolate + 2 NADP+ <=> Folate + 2 NADPH + 2 H+ (R00940, EC 1.5.1.3). Catalysed by dihydrofolate reductase: EKH84_06360.
  Dihydrofolate <=> Folate. Dihydrofolate + NADP+ <=> Folate + NADPH + H+ (R02236, EC 1.5.1.3). Catalysed by dihydrofolate reductase: EKH84_06360.
  L-Methionine <=> Methanethiol. O-Acetyl-L-homoserine + Methanethiol <=> L-Methionine + Acetate (R00651, EC 2.5.1.49). Catalysed by O-acetylhomoserine (thiol)-lyase: EKH84_02260, EKH84_03960.
  Thiosulfate <=> Sulfite. Thiosulfate + Cyanide ion <=> Sulfite + Thiocyanate (R01931, EC 2.8.1.1). Catalysed by thiosulfate sulfurtransferase: EKH84_20685.
